# Biosynthesis of various plant secondary metabolites - Endosymbiont of Bathymodiolus septemdierum
KEGG pathway ebh00999
Organism: Endosymbiont of Bathymodiolus septemdierum (Prokaryotes > Bacteria > other Gammaproteobacteria > unclassified Gammaproteobacteria)
Projected from a reference pathway through KEGG orthologs, so not all of it need apply to this organism.
Class: Metabolism > Biosynthesis of other secondary metabolites

## Reactions
- L-Methionine => S-Adenosyl-L-methionine. Orthophosphate + Diphosphate + S-Adenosyl-L-methionine <=> ATP + L-Methionine + H2O (R00177, EC 2.5.1.6). Catalysed by S-adenosylmethionine synthetase: metK (BSEPE_1086).
- 3-Dehydroshikimate => 3,5-Dehydroshikimate. 3-Dehydroshikimate + NADP+ <=> 3,5-Dehydroshikimate + NADPH + H+ (R12885, EC 1.1.1.25). Catalysed by shikimate dehydrogenase: aroE (BSEPE_0554).
